Starch and sucrose metabolism in Agathobacter rectalis M104/1
Subsystem of 657317.3 (emmamglass/Bacterial_Pathogens_GENRE_Database), a genome-scale metabolic model of Agathobacter rectalis M104/1. It holds 22 reactions and 57 genes.
The model file names no subsystems; reactions are grouped by the subsystem or pathway that their identifiers have in BiGG, VMH, KEGG or MetaCyc, so a group may be only a fragment of its pathway.
Gene identifiers with a prefix, such as roc:HF520_00670, appear to be sequence matches in KEGG and can belong to other species.

- H2O -> beta-D-Xylose in the cytosol. D-xylose xylohydrolase (EC 3.2.1.37), encoded by roc:HF520_00670 or tpi:TREPR_1328 or ccb:Clocel_1431 or hol:HORIV_58920 or cbk:CLL_A0691 or rix:RO1_03440 or era:ERE_20730 or pmw:B2K_08645 or paef:R50345_22130 or pib:BBD41_01295 or plen:EIM92_01995 or ecas:ECBG_00066 or pms:KNP414_01380 or pih:UB51_19140 or eav:EH197_02955.
- Maltose + H2O <-> 2 ALPHA-D-GLUCOSE in the cytosol. maltose glucohydrolase (EC 3.2.1.20), encoded by era:ERE_24570 or ere:EUBREC_3678 or gwc:GWCH70_0704.
- H2O + Sucrose <-> FRUCTOSE + ALPHA-D-GLUCOSE in the cytosol. R06088 (EC 3.2.1.20, 3.2.1.26, 3.2.1.48), encoded by era:ERE_24570 or ere:EUBREC_3678 or eav:EH197_20045 or era:ERE_04650 or era:ERE_03890 or gwc:GWCH70_0704.
- Brachiose + H2O <-> beta-D-Glucose + ALPHA-D-GLUCOSE in the cytosol. Isomaltose 6-alpha-D-glucanohydrolase (EC 3.2.1.10), encoded by era:ERE_22040 or cbe:Cbei_0735.
- CELB + H2O <-> 2 beta-D-Glucose in the cytosol. Cellobiose Glucohydrolase (EC 3.2.1.21), encoded by pms:KNP414_03467 or now:GBF35_11770 or era:ERE_09520 or era:ERE_20710 or erm:EYR00_12375.
- Glucose-1-phosphate + beta-D-Glucose -> beta-Cellobiose + Phosphate in the cytosol. Cellobiose:Phosphate Alpha-D-Glucosyltransferase (EC 2.4.1.20), encoded by era:ERE_09480 or era:ERE_20490.
- maltose-6-phosphate + H2O <-> ALPHA-D-GLUCOSE + 6-O-phosphonato-alpha-D-glucopyranose in the cytosol. Maltose-6'-phosphate 6-phosphoglucohydrolase (EC 3.2.1.122), encoded by elp:P12B_c3817.
- Trehalose 6-phosphate + H2O <-> ALPHA-D-GLUCOSE + 6-O-phosphonato-alpha-D-glucopyranose in the cytosol. Alpha,Alpha-Trehalose-6-Phosphate Phosphoglucohydrolase (EC 3.2.1.122), encoded by elp:P12B_c3817.
- ATP + FRUCTOSE <-> ADP + H+ + 6-O-phosphonato-beta-D-fructofuranose in the cytosol. Hexokinase (EC 2.7.1.1, 2.7.1.4), encoded by era:ERE_04660 or era:ERE_17280 or era:ERE_03900.
- D-Glucoside + H2O <-> ROH + D-Glucose in the cytosol. D-Glucoside glucohydrolase (EC 3.2.1.21), encoded by pms:KNP414_03467 or now:GBF35_11770 or era:ERE_09520 or era:ERE_20710 or erm:EYR00_12375.
- Maltose <-> D-Glucose + Amylose in the cytosol. Glycoside Hydrolase Family 77 Protein, Located In Cytosol (EC 2.4.1.25), encoded by era:ERE_28420 or rix:RO1_25150.
- Glucose-1-phosphate + Amylose <-> Phosphate + Starch in the cytosol. 1,4-alpha-D-Glucan:orthophosphate alpha-D-glucosyltransferase (EC 2.4.1.1), encoded by era:ERE_20620 or era:ERE_06940 or era:ERE_28440 or era:ERE_28420 or let:O77CONTIG1_04657 or rix:RO1_25150.
- Starch + H2O <-> TRHL in the cytosol. R09995, encoded by era:ERE_28220 or era:ERE_11570.
- 4-O-alpha-D-glucopyranosyl-1-O-phosphonato-alpha-D-glucopyranose <-> Phosphate + 2 Amylose in the cytosol. alpha-maltose 1-phosphate:(1->4)-alpha-D-glucan 4-alpha-D-maltosyltransferase (EC 2.4.99.16), encoded by pbp:STSP1_00166.
- H2O -> beta-D-Glucose in the cytosol. 1,4-alpha-D-glucan glucohydrolase (EC 3.2.1.21, 3.2.1.3), encoded by pms:KNP414_03467 or now:GBF35_11770 or era:ERE_09520 or era:ERE_20710 or erm:EYR00_12375.
- beta-D-Glucose 1-phosphate <-> beta-D-Glucose 6-phosphate in the cytosol. beta-D-Glucose 1-phosphate 1,6-phosphomutase (EC 5.4.2.6), encoded by esu:EUS_01420 or mbur:EQU24_09065.
- Cyclomaltodextrin + H2O <-> Maltodextrin in the cytosol. Cyclomaltodextrin dextrin-hydrolase (decyclizing) (EC 3.2.1.54), encoded by ert:EUR_05180 or ert:EUR_20480 or rch:RUM_22620 or era:ERE_28930.
- Phosphate + Sucrose <-> D-Fructose + Glucose-1-phosphate in the cytosol. Sucrose:Phosphate Alpha-D-Glucosyltransferase (EC 2.4.1.7), encoded by era:ERE_24700.
- 6-Phosphosucrose + H2O <-> D-glucose-6-phosphate + D-Fructose in the cytosol. Beta-Fructofuranosidase (EC 3.2.1.26), encoded by eav:EH197_20045 or era:ERE_04650 or era:ERE_03890.
- ATP + Glucose-1-phosphate -> ADPglucose + PPi in the cytosol. Adenosine Diphosphate Glucose Pyrophosphorylase (EC 2.7.7.27), encoded by ere:EUBREC_0452 or era:ERE_25030 or ert:EUR_17860 or ert:EUR_17870.
- Maltose + Protein N-pros-phosphohistidine <-> maltose-6-phosphate + Protein histidine in the cytosol. Protein-N(pai)-phosphohistidine:sugar N(pai)-phosphotransferase (EC 2.7.1.69), encoded by caer:CSV91_06825.
- UDP -> UDP-glucose in the cytosol. UDP-glucose:glycogen 4-alpha-D-glucosyltransferase (EC 2.4.1.11, 2.4.1.12, 2.4.1.168), encoded by say:TPY_1410 or dni:HX89_10875.

Genes: roc:HF520_00670, tpi:TREPR_1328, ccb:Clocel_1431, hol:HORIV_58920, cbk:CLL_A0691, rix:RO1_03440, era:ERE_20730, pmw:B2K_08645, paef:R50345_22130, pib:BBD41_01295, plen:EIM92_01995, ecas:ECBG_00066, pms:KNP414_01380, pih:UB51_19140, eav:EH197_02955, ere:EUBREC_0452, era:ERE_25030, ert:EUR_17860, ert:EUR_17870, era:ERE_24570, ere:EUBREC_3678, gwc:GWCH70_0704, eav:EH197_20045, era:ERE_04650, era:ERE_03890, pms:KNP414_03467, now:GBF35_11770, era:ERE_09520, era:ERE_20710, erm:EYR00_12375, era:ERE_28220, era:ERE_11570, era:ERE_22040, cbe:Cbei_0735, esu:EUS_01420, mbur:EQU24_09065, ert:EUR_05180, ert:EUR_20480, rch:RUM_22620, era:ERE_28930, era:ERE_20620, era:ERE_06940, era:ERE_28440, era:ERE_28420, let:O77CONTIG1_04657, rix:RO1_25150, era:ERE_24700, era:ERE_04660, era:ERE_17280, era:ERE_03900, elp:P12B_c3817, caer:CSV91_06825, say:TPY_1410, dni:HX89_10875, pbp:STSP1_00166, era:ERE_09480, era:ERE_20490